Path2Models BMID000000141692: Caprolactam degradation
Organism: Staphylococcus epidermidis (strain ATCC 12228)
1 reaction and 1 gene.
The model assigns no subsystems; reactions are grouped by the KEGG pathway of their KEGG reaction, so a group may be only a fragment of its pathway. Arrows are two-way because the pipeline did not curate directions.

1. (S)-3-hydroxyacyl-CoA:NAD+ oxidoreductase (MNXR60328_i), EC 1.1.1.157, 1.1.1.35
   H(+) + NADH(2-) + 3-oxoadipyl-CoA(5-) <=> 3-hydroxyadipyl-CoA + NAD(+)  (intracellular)
   Genes: MetaCyc_GCDG_222_MONOMER